AGORA2 Escherichia coli O111 H8 str CVM9570: NAD metabolism
Organism: Escherichia coli O111 H8 str CVM9570
17 reactions and 15 genes.

1. L-aspartate oxidase (ASPO1), EC 1.4.3.16
   L-aspartate + H2O + O2 → Hydrogen peroxide + Ammonium + Oxaloacetate  (cytosol)
   Genes: BD98_RS12135

2. L-aspartate oxidase (ASPO5), EC 1.4.3.16
   L-aspartate + Fumarate → H+ + Iminoaspartate + Succinate  (cytosol)

3. quinolinate synthase (QULNS), EC 4.1.99.-
   Dihydroxyacetone phosphate + Iminoaspartate → 2 H2O + phosphate + quinolinate(2-)  (cytosol)
   Genes: 1165945.3.4529.peg

4. Nicotinate-Nucleotide Diphosphorylase (Carboxylating) (NNDPR), EC 2.4.2.19
   2 H+ + 5-Phospho-alpha-D-ribose 1-diphosphate + quinolinate(2-) → CO2 + Nicotinate D-ribonucleotide + Diphosphate  (cytosol)
   Genes: 1165945.3.313.peg

5. Nicotinate-Nucleotide Adenylyltransferase (NNATr), EC 2.7.7.1, 2.7.7.18
   ATP + H+ + Nicotinate D-ribonucleotide → Deamino-NAD+ + Diphosphate  (cytosol)
   Genes: 1165945.3.2880.peg

6. NAD synthase (nh3) (NADS1), EC 6.3.1.5, 6.3.5.1
   ATP + Deamino-NAD+ + Ammonium → AMP + H+ + NAD+ + Diphosphate  (cytosol)
   Genes: 1165945.3.5494.peg

7. Nicotinate-nucleotide dimethylbenzimidazole phosphoribosyltransferase (NNDMBRT), EC 2.4.2.21
   5,6-Dimethylbenzimidazole + Nicotinate D-ribonucleotide → N1-(5-Phospho-alpha-D-ribosyl)-5,6-dimethylbenzimidazole + H+ + Nicotinate  (cytosol)
   Genes: BD98_RS30480

8. NAPRTase (NAPRT), EC 2.4.2.11
   H+ + Nicotinate + 5-Phospho-alpha-D-ribose 1-diphosphate → Nicotinate D-ribonucleotide + Diphosphate  (cytosol)
   Genes: BD98_RS13040

9. Nicotinate D-Ribonucleotide Phosphohydrolase (NT5C), EC 3.1.3.-, 3.1.3.5
   H2O + Nicotinate D-ribonucleotide → Nicotinate D-ribonucleoside + phosphate  (cytosol)
   Genes: BD98_RS22030

10. nucleotide phosphatase (NP1_r), EC 2.4.2.1
   H+ + Nicotinate + alpha-D-Ribose 1-phosphate ⇌ Nicotinate D-ribonucleoside + phosphate  (cytosol)
   Genes: BD98_RS19535

11. L-aspartate oxidase (ASPO6), EC 1.4.3.16
   L-aspartate + O2 → Hydrogen peroxide + H+ + Iminoaspartate  (cytosol)
   Genes: 1165945.3.2284.peg

12. NAD Kinase (NADK), EC 2.7.1.23
   ATP + NAD+ → ADP + H+ + NADP+  (cytosol)

13. nicotinamide-nucleotide adenylyltransferase (NMNAT), EC 2.7.7.1, 2.7.7.18
   ATP + H+ + NMN → NAD+ + Diphosphate  (cytosol)
   Genes: BD98_RS19505

14. NMN phosphatase (NMNPH), EC 3.1.3.2
   ADP + H+ + NMN → ATP + N-Ribosylnicotinamide  (cytosol)
   Genes: BD98_RS19505

15. Purine-Nucleoside Phosphorylase (PNP), EC 2.4.2.-, 2.4.2.1
   phosphate + N-Ribosylnicotinamide ⇌ H+ + Nicotinamide + alpha-D-Ribose 1-phosphate  (cytosol)
   Genes: BD98_RS19535

16. nicotinamidase (NNAM), EC 3.5.1.19
   H2O + Nicotinamide → Nicotinate + Ammonium  (cytosol)
   Genes: BD98_RS20250

17. NAD(P) transhydrogenase (B-specific) (THD1), EC 1.6.1.1
   NAD+ + NADPH ⇌ NADH + NADP+  (cytosol)
   Genes: BD98_RS17670 or BD98_RS20465 or BD98_RS20470

Genes: BD98_RS12135, 1165945.3.2284.peg, 1165945.3.5494.peg, BD98_RS13040, BD98_RS19505, BD98_RS20250, 1165945.3.2880.peg, BD98_RS30480, 1165945.3.313.peg, BD98_RS19535, BD98_RS22030, 1165945.3.4529.peg, BD98_RS17670, BD98_RS20465, BD98_RS20470